One subsystem of Path2Models BMID000000140513, a genome-scale metabolic model of Sus scrofa: 4 reactions and 3 genes.
The model assigns no subsystems; reactions are grouped by the KEGG pathway of their KEGG reaction, so a group may be only a fragment of its pathway. Arrows are two-way because the pipeline did not curate directions.

- H(+) + S-adenosyl-L-homocysteine + 3-methoxytyramine <=> S-adenosyl-L-methionine + dopamine in the intracellular. S-Adenosyl-L-methionine:catechol O-methyltransferase (EC 2.1.1.6), encoded by COMT. KEGG R04301.
- H(+) + L-dopa zwitterion <=> CO(2) + dopamine in the intracellular. 3,4-Dihydroxy-L-phenylalanine carboxy-lyase (EC 4.1.1.25, 4.1.1.28), encoded by DDC. KEGG R02080.
- dioxygen + 2 L-tyrosine zwitterion <=> 2 L-dopa zwitterion in the intracellular. 1,2-Benzenediol:oxygen oxidoreductase (EC 1.10.3.1, 1.14.18.1), encoded by TYR. KEGG R00031, R00731.
- L-dopa zwitterion + dioxygen + L-tyrosine zwitterion <=> L-dopaquinone zwitterion + H2O + L-dopa zwitterion in the intracellular. L-Tyrosine,L-dopa:oxygen oxidoreductase (EC 1.10.3.1, 1.14.18.1), encoded by TYR. KEGG R02078.

Subsystem: Betalain biosynthesis